2702.499 (emmamglass/bacterialvaginosis_interactions): Tyrosine metabolism
Organism: Gardnerella vaginalis
5 reactions and 5 genes.
The model file names no subsystems; reactions are grouped by the subsystem or pathway that their identifiers have in BiGG, VMH, KEGG or MetaCyc, so a group may be only a fragment of its pathway.
Gene identifiers with a prefix, such as gvh:HMPREF9231_0240, appear to be sequence matches in KEGG and can belong to other species.

1. 3,4-Dihydroxyphenylglycolaldehyde Reductase (rxn38318_c), EC 1.1.1.1
   3,4-Dihydroxymandelaldehyde + NADH + H+ <-> 3,4-Dihydroxyphenylethyleneglycol + NAD  (cytosol)
   Genes: gvh:HMPREF9231_0240 or gvg:HMPREF0421_20841

2. 5-Oxopent-3-ene-1,2,5-tricarboxylate carboxy-lyase (rxn03041_c), EC 4.1.1.68
   5-Carboxy-2-oxohept-3-enedioate + H+ -> 2-Hydroxyhepta-2,4-dienedioate + CO2  (cytosol)
   Genes: aad:TC41_0457

3. rxn02885 (rxn02885_c), EC 5.3.2.M1, 5.3.3.-
   2-Oxohept-3-enedioate <-> 2-Hydroxyhepta-2,4-dienedioate  (cytosol)
   Genes: aad:TC41_0457

4. 3-(4-Hydroxyphenyl)pyruvate keto-enol-isomerase (rxn02397_c), EC 5.3.2.1
   p-hydroxyphenylpyruvate -> 4-Hydroxy-enol-phenylpyruvate  (cytosol)
   Genes: sye:Syncc9902_1470

5. 3,4-Dihydroxy-L-Phenylalanine:Oxygen 4,5-Oxidoreductase (Recyclizing) (rxn01494_c), EC 1.13.11.-, 1.13.11.29
   L-Dopa + O2 -> 4-(L-Alanin-3-yl)-2-hydroxy-cis,cis-muconate 6-semialdehyde + H+  (cytosol)
   Genes: mtv:RVBD_0781